103817.8 (emmamglass/ProbioticsAndWomensHealth): Reactions with no subsystem
Organism: Janibacter terrae
115 reactions and 159 genes.
Gene identifiers with a prefix, such as jte:ASJ30_08275, appear to be sequence matches in KEGG and can belong to other species.

1. Glucose 6-Phosphate Dehydrogenase (G6P-A) (rxn35355_c), EC 1.1.1.49
   6-O-phosphonato-alpha-D-glucopyranose + NADP <=> NADPH + H+ + 6-phospho-D-glucono-1-5-lactone  (cytosol)
   Genes: jte:ASJ30_08275 or leif:HF024_07960 or ach:Achl_4518

2. Pled (rxn26310_c), EC 2.7.7.65
   2 GTP <=> cdiGMP + 2 PPi + 2 H+  (cytosol)
   Genes: ank:AnaeK_3557 or noh:G5V57_28515 or fra:Francci3_2523 or afw:Anae109_4141 or pace:A6070_10080 or psuu:Psuf_074940 or sbx:CA265_01480 or gba:J421_2715 or ges:VT84_21090 or mai:MICA_2186 or red:roselon_00037 or chel:AL346_19960 or mmet:MCMEM_0128 or tjr:TherJR_1765 or din:Selin_2550 or saci:Sinac_6650

3. ATP:adenylylsulfate 3'-phosphotransferase (rxn03372_c), EC 2.7.1.25
   Adenylylselenate + ATP <=> 3'-Phosphoadenylylselenate + ADP + H+  (cytosol)
   Genes: bbt:BBta_6984 or gak:X907_0578 or rpe:RPE_1761 or phw:G7075_11115 or mgy:MGMSRv2__0471 or cfus:CYFUS_006199 or pmob:HG718_01310

4. Udp Glucose Nad 6 Oxidoreductase (rxn31394_c)
   H2O + NAD + UDP-glucose => UDPglucuronate + NADH + 4 H+  (cytosol)
   Genes: jte:ASJ30_11275 or ane:AN27039_3018

5. Alpha-D-Glucuronate:N-Acetyl-Beta-D-Galactosaminyl-(1->4)-Beta-D-Glucuronosyl-Proteoglycan 3-Beta-Glucuronosyltransferase (rxn07241_c), EC 2.4.1.226
   N-Acetyl-beta-D-galactosaminyl-(1->4)-beta-D- glucuronosylproteoglycan + UDPglucuronate <=> beta-D-Glucuronosyl-(1->3)-N-acetyl-beta-D-galactosaminyl-(1->4)- beta-D-glucuronosylproteoglycan + UDP  (cytosol)
   Genes: aym:YM304_30210

6. UDP-glucuronate:D-Man-alpha-(1->3)-D-Glc-beta-(1->4)-D-Glc-alpha-1-diphospho-ditrans,octacis-undecaprenol beta-1,2-glucuronyltransferase (rxn16580_c), EC 2.4.1.264
   D-Man-alpha-(1->3)-D-Glc-beta-(1->4)-D-Glc-alpha-1-diphospho-ditrans,octacis-undecaprenol + UDPglucuronate <=> D-GlcA-beta-(1->2)-D-Man-alpha-(1->3)-D-Glc-beta-(1->4)-D-Glc-alpha-1-diphospho-ditrans,octacis-undecaprenol + UDP  (cytosol)
   Genes: aace:A0U92_11530

7. (FeFe)-hydrogenase (rxn35454_c), EC 1.12.7.2, 1.12.99.-
   2 Reducedferredoxin + 2 H+ <=> 2 Oxidizedferredoxin + H2  (cytosol)
   Genes: cpo:COPRO5265_0933 or thg:TCELL_1277 or barc:AOA65_1904 or mfo:Metfor_0144 or hala:Hrd1104_02775

8. Hydrogen-sulfide:ferredoxin oxidoreductase (rxn35488_c), EC 1.8.7.1
   7 H+ + Selenite + 6 Reducedferredoxin <=> 3 H2O + Selenide + 6 Oxidizedferredoxin  (cytosol)
   Genes: jte:ASJ30_08170

9. 2-oxoglutarate synthase (rxn31312_c), EC 1.2.7.3
   CO2 + H+ + Succinyl-CoA + Reducedferredoxin <=> CoA + 2-Oxoglutarate + Oxidizedferredoxin  (cytosol)
   Genes: jte:ASJ30_02405 or jte:ASJ30_02410

10. Zeta Carotene Hydrogen Donor Oxygen Oxidoreductase (rxn31452_c)
   Neurosporene + H2 => zeta-Carotene  (cytosol)
   Genes: aau:AAur_0318

11. rxn41598_c, EC 1.18.6.2
   40 H2O + 40 ATP + N2 + 12 Reduced-ferredoxins <=> 40 ADP + 40 Phosphate + 2 NH3 + 26 H+ + 3 H2 + 12 Oxidized-ferredoxins  (cytosol)

12. R05659 (rxn15544_c)
   2-Inosose => D-2,3-Diketo 4-deoxy-epi-inositol + H2O  (cytosol)
   Genes: micg:GJV80_21210 or jli:EXU32_15745

13. (S)-2-Aceto-2-hydroxybutanoate pyruvate-lyase (carboxylating) (rxn31792_c), EC 2.2.1.6
   2-Oxobutyrate + 2-Hydroxyethyl-ThPP <=> 2-Aceto-2-hydroxybutanoate + TPP  (cytosol)
   Genes: jte:ASJ30_04620 or jte:ASJ30_04625 or jte:ASJ30_13390

14. (S)-2-Acetolactate pyruvate-lyase (carboxylating) (rxn34626_c), EC 2.2.1.6
   2-Hydroxyethyl-ThPP + Pyruvate <=> (2S)-2-hydroxy-2-methyl-3-oxobutanoate + TPP  (cytosol)
   Genes: jte:ASJ30_04620 or jte:ASJ30_04625 or jte:ASJ30_13390

15. 2-Acetolactate pyruvate-lyase (carboxylating) (rxn33391_c), EC 2.2.1.6
   Pyruvate + 2-Hydroxyethyl-ThPP <=> TPP + ALCTT  (cytosol)
   Genes: jte:ASJ30_04620 or jte:ASJ30_04625 or jte:ASJ30_13390

16. Methanol Hydrogen Peroxide Oxidoreductase (rxn31397_c), EC 1.11.1.21, 1.11.1.6, 1.11.1.7
   Methanol + H2O2 => 2 H2O + Formaldehyde  (cytosol)
   Genes: jte:ASJ30_09025 or scya:EJ357_38980 or jte:ASJ30_04670 or rsa:RSal33209_0845

17. N-Acetylmuramoyl-Ala amidohydrolase (rxn02875_c), EC 3.5.1.28
   N-Acetylmuramoyl-Ala + H2O <=> N-Acetyl-D-muramoate + L-Alanine  (cytosol)
   Genes: tpz:Tph_c18470 or cth:Cthe_0605 or bcb:BCB4264_A5357 or bsu:BSU35620 or bmyc:DJ92_2285 or hli:HLI_21600 or pei:H9L10_09515 or dku:Desku_1088 or meg:DKB62_00245 or clt:CM240_0631 or aun:AWM73_00700

18. Protein biosynthesis (protein_rxn)
   0.5 L-Alanine + 0.25 L-Arginine + 0.5 L-Asparagine + 0.5 L-Aspartate + 0.05 L-Cysteine + 0.25 L-Glutamine + 0.5 L-Glutamate + 0.5 Glycine + 0.05 L-Histidine + 0.5 L-Isoleucine + 0.5 L-Leucine + 0.5 L-Lysine + 0.25 L-Methionine + 0.5 L-Phenylalanine + 0.25 L-Proline + 0.5 L-Serine + 0.5 L-Threonine + 0.05 L-Tryptophan + 0.25 L-Tyrosine + 0.5 L-Valine + H2O + 20 ATP => Protein biosynthesis + 20 ADP + 20 Phosphate  (cytosol)

19. Biomass Reaction (biomass_GmPos)
   0.4 Protein biosynthesis + 0.15 RNA transcription + 0.05 DNA replication + 0.05 Lipid + 0.2 Cell Wall polymer + 0.2 Cofactor Pool + 20 H2O + 20 ATP => Biomass + 20 ADP + 20 Phosphate  (cytosol)

20. Monocarboxylic acid amide amidohydrolase (rxn06522_c), EC 3.5.1.4
   Monocarboxylic acid amide + H2O <=> NH3 + Carboxylic acid  (cytosol)
   Genes: jte:ASJ30_13935 or jte:ASJ30_10995 or lagg:B0E33_10030 or vei:Veis_0353 or fbt:D770_25305

21. Pyridoxal-Dependent Decarboxylase Family Protein (rxn04374_c), EC 4.1.2.27
   Sphingosine 1-phosphate + 2 H+ <=> Phosphoethanolamine + Hexadecanal  (cytosol)
   Genes: jte:ASJ30_13685

22. NADH:(quinone-acceptor) oxidoreductase (rxn06429_c), EC 1.6.5.2
   Vitamin K + NADH + H+ <=> Reduced Vitamin K + NAD  (cytosol)
   Genes: jte:ASJ30_00605 or pact:CA264_10595 or sbh:SBI_03094 or barb:AOA66_0603

23. xylitol:oxygen oxidoreductase (rxn04950_c), EC 1.1.3.41
   Xylitol + O2 => Xylose + H2O2  (cytosol)
   Genes: brx:BH708_11690

24. Dihydrolipoamide Dehydrogenase (rxn38078_c), EC 1.8.1.4
   Dihydrolipoamide + NAD <=> Lipoamide + NADH + H+  (cytosol)
   Genes: jte:ASJ30_06425 or cthm:CFE_2278 or jte:ASJ30_10210 or bcad:DBX24_07740 or hdf:AArcSl_0408 or nsr:NS506_03143 or tpe:Tpen_1824

25. 3-Methyl-2-Oxobutanoate:Lipoamide Oxidoreductase(Decarboxylating And Acceptor-2-Methylpropanoylating) (rxn30541_c), EC 1.2.4.4
   H+ + 3-Methyl-2-oxobutanoate + Lipoamide => S-(2-Methylpropionyl)-dihydrolipoamide + CO2  (cytosol)
   Genes: stq:Spith_2022

26. 2-oxoisovalerate dehydrogenase, putative / 3-methyl-2-oxobutanoate dehydrogenase, putative / branched-chain alpha-keto acid dehydrogenase E1 alpha subunit, putative (rxn31250_c), EC 1.2.4.4
   2-Oxo-3-methylvalerate + H+ + Lipoamide <=> S-(2-Methylbutanoyl)-dihydrolipoamide + CO2  (cytosol)
   Genes: stq:Spith_2022

27. PYRUVATEDECARB-RXN (rxn38276_c), EC 1.2.4.1
   Pyruvate + H+ + Lipoamide => S-Acetyldihydrolipoamide + CO2  (cytosol)
   Genes: jte:ASJ30_14040 or jte:ASJ30_09290 or jte:ASJ30_14045

28. 2-dehydro-L-idonate:NADP+ 5-oxidoreductase (rxn15833_c), EC 1.1.1.274
   2-Dehydro-D-galactonate + NADP <=> 2,5-diketo-D-gluconate + NADPH + H+  (cytosol)
   Genes: mgro:FZ046_07420 or nca:Noca_2688 or jte:ASJ30_00290

29. Purine-Nucleoside:Phosphate Ribosyltransferase (rxn01684_c), EC 2.4.2.1
   Purine + Ribose 1-phosphate => Nebularine + Phosphate  (cytosol)
   Genes: jte:ASJ30_11480

30. Cyanoglycoside glucohydrolase (rxn32425_c), EC 3.2.1.21
   Cyanoglycoside + H2O <=> Cyanohydrin + D-Glucose  (cytosol)
   Genes: lxy:O159_27230 or lmoi:VV02_05725 or stri:C7M71_026530

31. O3-Acetyl-L-serine acetate-lyase (adding hydrogen sulfide) (rxn33241_c), EC 2.5.1.47, 2.5.1.49
   H2S2O3 + O-Acetyl-L-serine + trdrd <=> Acetate + H+ + Sulfite + L-Cysteine + trdox  (cytosol)
   Genes: jte:ASJ30_05720 or rru:Rru_A2075 or pfla:Pflav_073950 or jte:ASJ30_13870

32. Citrate Oxaloacetate-Lyase (Forming Acetate From The Pro-S Carboxymethyl Group Of Citrate) (rxn00265_c), EC 4.1.3.6
   Citrate <=> Acetate + Oxaloacetate  (cytosol)
   Genes: jte:ASJ30_03530

33. O-Succinylhomoserine (Thiol)-Lyase (rxn32907_c), EC 2.5.1.48
   L-Cysteine + O-Succinyl-L-homoserine => Cystathionine + Succinate + H+  (cytosol)
   Genes: jte:ASJ30_04805 or jte:ASJ30_12180

34. 4-amino-4-deoxy-alpha-L-arabinopyranosyl ditrans,octacis-undecaprenyl phosphate:KDO2-lipid A 4-amino-4-deoxy-alpha-L-arabinopyranosyltransferase (rxn16623_c), EC 2.4.2.43
   kdo2-lipid a + Undecaprenyl phosphate alpha-L-Ara4N <=> alpha-Kdo-(2->4)-alpha-Kdo-(2->6)-[4-P-L-Ara4N]-lipid A + (2Z,6Z,10Z,14Z,18Z,22Z,26Z,30Z,34E,38E)-3,7,11,15,19,23,27,31,35,39,43-undecamethyltetratetraconta-2,6,10,14,18,22,26,30,34,38,42-undecaen-1-yl phosphate  (cytosol)
   Genes: atx:GCD22_01359

35. Undecaprenyl Phosphate-Alpha-L-Ara4N Transferase (rxn22826_c), EC 2.4.2.43
   Lipid IV(A) + Undecaprenyl phosphate alpha-L-Ara4N <=> Lipid IIA + (2Z,6Z,10Z,14Z,18Z,22Z,26Z,30Z,34E,38E)-3,7,11,15,19,23,27,31,35,39,43-undecamethyltetratetraconta-2,6,10,14,18,22,26,30,34,38,42-undecaen-1-yl phosphate  (cytosol)
   Genes: atx:GCD22_01359

36. Undecaprenyl Phosphate-Alpha-L-Ara4N Transferase (rxn22827_c), EC 2.4.2.43
   kdo2-lipid iva + Undecaprenyl phosphate alpha-L-Ara4N <=> 4'-alpha-L-Ara4N-alpha-KDO-(2->4)-alpha-KDO-(2->6)-lipid IVA + (2Z,6Z,10Z,14Z,18Z,22Z,26Z,30Z,34E,38E)-3,7,11,15,19,23,27,31,35,39,43-undecamethyltetratetraconta-2,6,10,14,18,22,26,30,34,38,42-undecaen-1-yl phosphate  (cytosol)
   Genes: atx:GCD22_01359

37. UDP-glucose:ditrans,octacis-undecaprenyl-phosphate glucose phosphotransferase (rxn16485_c), EC 2.7.8.31
   (2Z,6Z,10Z,14Z,18Z,22Z,26Z,30Z,34E,38E)-3,7,11,15,19,23,27,31,35,39,43-undecamethyltetratetraconta-2,6,10,14,18,22,26,30,34,38,42-undecaen-1-yl phosphate + UDP-glucose <=> alpha-D-Glucopyranosyl-diphospho-ditrans,octacis-undecaprenol + UMP  (cytosol)
   Genes: bic:LMTR13_09660 or psuw:WQ53_08570

38. UDP-N-acetyl-D-glucosamine:protein-O-beta-N-acetyl-D-glucosaminyl transferase (rxn16520_c), EC 2.4.1.255
   [Protein]-L-serine + UDP-N-acetylglucosamine <=> [Protein]-3-O-(N-acetyl-D-glucosaminyl)-L-serine + UDP  (cytosol)
   Genes: cep:Cri9333_3393

39. Acyl-CoA:methylmalonyl-CoA C-acyltransferase (decarboxylating, oxoacyl- and enoyl-reducing) (rxn15529_c), EC 2.3.1.111
   Acyl-CoA + NADPH + 4 H+ + L-methylmalonyl-CoA <=> Multi-methyl-branched acyl-CoA + H2O + NADP + CoA + CO2  (cytosol)
   Genes: mfj:MFLOJ_16850 or mshg:MSG_03827 or mmic:RN08_3240 or goh:B932_3088

40. ATP:N-acetyl-D-glucosamine 1-phosphotransferase (rxn15882_c), EC 2.7.1.162
   ATP + N-Acetyl-beta-D-glucosamine <=> 2-acetamido-2-deoxy-1-O-phosphonato-alpha-D-glucopyranose + ADP + H+  (cytosol)
   Genes: pacd:EGX94_02510 or mro:MROS_1678 or rmuc:FOB66_17165

41. Fructokinase (rxn33497_c), EC 2.7.1.1, 2.7.1.4
   ATP + D-Fructose <=> ADP + H+ + D-fructose-6-phosphate  (cytosol)
   Genes: jte:ASJ30_03065

42. [enzyme]-S-sulfanylcysteine:tRNA-uridine sulfurtransferase(ATP-hydrolysing) (rxn14132_c), EC 2.8.1.4
   tRNA uridine + C15812 + ATP <=> tRNA containing s2U + C15811 + PPi + AMP  (cytosol)
   Genes: jte:ASJ30_04505

43. (3R)-3-hydroxyacyl-CoA hydro-lyase (rxn16544_c), EC 4.2.1.119
   (R)-3-Hydroxyacyl-CoA <=> H2O + trans-2-Enoyl-CoA  (cytosol)
   Genes: htu:Htur_2338

44. 4-Carboxy-4-hydroxy-2-oxoadipate hydro-lyase (rxn03272_c), EC 4.2.1.80
   4-Carboxy-4-hydroxy-2-oxoadipate <=> 4-Carboxy-2-oxo-3-hexenedioate + H2O  (cytosol)
   Genes: jte:ASJ30_00095

45. 2-Propyn-1-al:NAD+ oxidoreductase (rxn32956_c), EC 1.2.1.3
   2-Propyn-1-al + H2O + NAD <=> Propynoate + NADH + 2 H+  (cytosol)
   Genes: sld:T261_0279

46. Dolichyl-phosphate-D-mannose:protein O-D-mannosyltransferase (rxn11590_c), EC 2.4.1.109
   Protein serine + Dolichyl phosphate D-mannose <=> O-D-Mannosylprotein + H+ + Dolichyl phosphate  (cytosol)
   Genes: jte:ASJ30_02160 or jme:EEW87_013075

47. 2-Methyl-3-oxopropanoate:NAD+ oxidoreductase (CoA-propanoylating) (rxn00671_c), EC 1.2.1.27
   3-Oxo-2-methylpropanoate + NAD + CoA <=> NADH + CO2 + Propionyl-CoA  (cytosol)
   Genes: jte:ASJ30_16040

48. dTDPglucose 4-epimerase (rxn32605_c), EC 5.1.3.2
   dTDPglucose <=> dTDP-galactose  (cytosol)
   Genes: jte:ASJ30_12480 or kfl:Kfla_2495 or jte:ASJ30_03910

49. Acylphosphatase (rxn34191_c), EC 3.6.1.7
   H2O + 1,3-Bisphospho-D-glycerate => Phosphate + H+ + 3-Phosphoglycerate  (cytosol)
   Genes: jte:ASJ30_04880

50. Acetaldehyde oxime hydro-lyase (rxn02030_c), EC 4.99.1.5
   Aldoxime <=> R-CN + H2O  (cytosol)
   Genes: noh:G5V57_16060

51. CTP:tRNA cytidylyltransferase (rxn16221_c), EC 2.7.7.72
   tRNA with a 3' cytidine + CTP <=> tRNA with a 3' CC + PPi + H+  (cytosol)
   Genes: chu:CHU_2535 or dax:FDQ92_04285

52. ATP:tRNA adenylyltransferase (rxn16223_c), EC 2.7.7.72
   tRNA with a 3' CC + ATP <=> tRNA with a 3' CCA end + PPi + H+  (cytosol)
   Genes: chu:CHU_2535 or dax:FDQ92_04285

53. 3'(2'),5'-BISPHOSPHATE-NUCLEOTIDASE-RXN (rxn32810_c), EC 3.1.3.7
   H2O + Adenosine 3-5-bisphosphate => Phosphate + AMP  (cytosol)
   Genes: dal:Dalk_2742 or kst:KSMBR1_2007 or jte:ASJ30_14505 or jte:ASJ30_03580

54. Plastoquinol:oxidized-plastocyanin oxidoreductase (rxn12059_c), EC 1.10.9.1
   Plastoquinol-9 + 2 Oxidized plastocyanin <=> Plastoquinone A + 2 Reduced plastocyanin + 2 H+  (cytosol)
   Genes: nsr:NS506_02730

55. Plastoquinol:oxidized-plastocyanin oxidoreductase (rxn11995_c), EC 1.10.9.1
   Plastoquinol-1 + 2 Oxidized plastocyanin <=> Plastoquinone-1 + 2 H+ + 2 Reduced plastocyanin  (cytosol)
   Genes: nsr:NS506_02730

56. L-Phenylalanine,Tetrahydrobiopterin:Oxygen Oxidoreductase(4-Hydroxylating) (rxn04989_c), EC 1.14.16.1
   O2 + L-Phenylalanine + Tetrahydrobiopterin => L-Tyrosine + 4a-Hydroxytetrahydrobiopterin  (cytosol)
   Genes: jte:ASJ30_13105

57. 4a-hydroxytetrahydrobiopterin hydro-lyase (rxn03236_c), EC 4.2.1.96
   4a-Hydroxytetrahydrobiopterin <=> Dihydrobiopterin + H2O  (cytosol)
   Genes: noy:EXE57_15530 or jte:ASJ30_00955 or sna:Snas_1906

58. rxn03282 (rxn03282_c), EC 1.1.1.1
   5beta-Cholestane-3alpha,7alpha,26-triol + NAD <=> NADH + H+ + 3alpha,7alpha-Dihydroxy-5beta-cholestan-26-al  (cytosol)
   Genes: ica:Intca_0899 or tvo:TVG1348694 or bxe:Bxe_B2518 or btk:BT9727_0165

59. 3alpha,7alpha-Dihydroxy-5beta-cholestan-26-al:NAD+ oxidoreductase (rxn33557_c), EC 1.2.1.3
   3alpha,7alpha-Dihydroxy-5beta-cholestan-26-al + H2O + NAD <=> 3alpha,7alpha-Dihydroxy-5beta-cholestanate + NADH + 2 H+  (cytosol)
   Genes: sld:T261_0279

60. precorrin-6Y C5,15-methyltransferase (decarboxylating) (rxn04051_c), EC 2.1.1.132
   Cobalt-precorrin 6B + 2 S-Adenosyl-L-methionine <=> Cobalt-precorrin 8 + CO2 + 2 S-Adenosyl-homocysteine + H+  (cytosol)
   Genes: mka:MK1037

61. Protein N6 Octanoyl Lysine Sulfur Sulfurtransferase (rxn31528_c)
   2 S + Protein N6-(octanoyl)lysine + S-Adenosyl-L-methionine <=> 5'-Deoxyadenosine + Protein N6-(lipoyl)lysine + L-Methionine + H+  (cytosol)
   Genes: jte:ASJ30_06395

62. (5-L-Glutamyl)-Peptide:Se-Methylselenocysteine 5-Glutamyltransferase (rxn06817_c), EC 2.3.2.2
   Se-Methylselenocysteine + (5-L-Glutamyl)-peptide <=> 5-L-Glutamyl-Se-methylselenocysteine + Peptide  (cytosol)
   Genes: jte:ASJ30_09900

63. gamma-glutamyltranspeptidase family protein (rxn31675_c), EC 2.3.2.2
   Leukotriene C4 + H2O <=> LTD4 + 2-Aminoglutaric acid  (cytosol)
   Genes: jte:ASJ30_09900

64. Gamma Glutamyl Beta Aminopropiononitrile Amidohydrolase (rxn31443_c)
   2-Aminoglutaric acid + H+ + L-3-Cyanoalanine => gamma-Glutamyl-3-aminopropiononitrile + H2O + CO2  (cytosol)
   Genes: jte:ASJ30_09900

65. Se-Adenosylselenohomocysteine hydrolase (rxn03378_c), EC 3.3.1.1
   Se-Adenosylselenohomocysteine + H2O <=> Selenohomocysteine + Adenosine  (cytosol)
   Genes: stl:stu0293 or jte:ASJ30_11125

66. L-Serine hydro-lyase (adding homocysteine) (rxn03380_c), EC 4.2.1.22
   L-Serine + Selenohomocysteine <=> H2O + Selenocystathionine  (cytosol)
   Genes: jte:ASJ30_12185

67. Os03g0599800 protein (rxn21936_c), EC 5.4.99.30
   UDP-L-arabinofuranose <=> UDP-L-arabinose  (cytosol)
   Genes: bbro:BAU06_12950

68. Nicotinate Nucleotide Pyrophosphate Phosphoribosyltransferase Carboxylating (rxn31437_c)
   H+ + 5 PRPP + 3 Quinolinate => 13 CO + 6 PPi + 3 Nicotinate ribonucleotide  (cytosol)
   Genes: jte:ASJ30_12760

69. Atp:L-Selenomethione S-Adenosyltransferase (rxn03264_c), EC 2.5.1.6
   H2O + ATP + Selenomethionine <=> Se-Adenosylselenomethionine + Phosphate + PPi + H+  (cytosol)
   Genes: jte:ASJ30_08665

70. 4-(phosphonooxy)threonine:NAD oxidoreductase (rxn11663_c), EC 1.1.1.262
   NAD + 4-(Phosphonooxy)-threonine => NADH + CO2 + 3-Amino-2-oxopropyl phosphate  (cytosol)
   Genes: rhj:HZY79_12550

71. R04592 (rxn15480_c), EC 1.3.99.-
   FAD + (25S)-3alpha,7alpha,12alpha-Trihydroxy-5beta-cholestan-26-oyl-CoA <=> 3alpha,7alpha,12alpha-Trihydroxy-5beta-cholest-24-enoyl-CoA + FADH2  (cytosol)
   Genes: mlb:MLBr02563

72. rxn03129 (rxn03129_c), EC 1.3.99.-
   3alpha,7alpha-Dihydroxy-5beta-cholestanoyl-CoA + FAD <=> 3alpha,7alpha-Dihydroxy-5beta-cholest-24-enoyl-CoA + FADH2  (cytosol)
   Genes: mlb:MLBr02563

73. L-valine:NADP+ oxidoreductase (deaminating) (rxn00901_c), EC 1.4.1.8
   L-Valine + H2O + NADP <=> NADPH + NH3 + H+ + 3-Methyl-2-oxobutanoate  (cytosol)
   Genes: pei:H9L10_15330

74. Aconitate Hydratase, Glyoxysome (rxn35518_c), EC 4.2.1.3
   Citrate <=> Isocitrate  (cytosol)
   Genes: jte:ASJ30_06870

75. Histidinol dehydrogenase (rxn28381_c), EC 1.1.1.23
   H2O + 2 NAD + L-Histidinol <=> 2 NADH + 3 H+ + L-Histidine  (cytosol)
   Genes: jte:ASJ30_09080

76. R05617_c (rxn31476_c)
   14 Farnesylfarnesylgeraniol + 37 1-4-Dihydroxy-2-naphthoate <=> 27 CO2 + 14 PPi + 135 H+ + 47 2dmmq7  (cytosol)
   Genes: jte:ASJ30_02200

77. Geranylgeranyl Reductase (rxn31424_c)
   NADPH + 5 H+ + Geranylgeranyl diphosphate <=> NADP + Phytyl diphosphate  (cytosol)
   Genes: rpb:RPB_3990

78. Udp-N-Acetyl-D-Galactosamine:D-Glucuronyl-N-Acetyl-1,3-Beta-D-Galactosaminylproteoglycan Beta-1,4-N-Acetylgalactosaminyltransferase (rxn06741_c), EC 2.4.1.175
   D-Glucuronyl-N-acetyl-1,3-beta-D-galactosaminylproteoglycan + UDP-N-acetyl-D-galactosamine <=> N-Acetyl-beta-D-galactosaminyl-1,4-beta-D-glucuronyl-N-acetyl-1,3- beta-D-galactosaminylproteoglycan + UDP  (cytosol)
   Genes: aym:YM304_30210

79. 1.3.1.10-RXN (rxn37889_c), EC 1.3.1.104, 1.3.1.39
   Acyl-[acyl-carrier protein] + NADP <=> trans-2,3-Dehydroacyl-[acyl-carrier protein] + NADPH + H+  (cytosol)
   Genes: ami:Amir_4851

80. Aldehyde Dehydrogenase [Nad(P)+] (rxn36480_c), EC 1.2.1.5
   H2O + NAD + (R)-(+)-Citronellal <=> Decanoate + NADH  (cytosol)

81. myristoyl-UDP-glucosyltransferase (monoglucosyl) (rxn10281_c)
   1,2-Diacyl-sn-glycerol ditetradecanoyl + UDP-glucose <=> UDP + Monoglucosyl-1,2 dimyristoylglycerol  (cytosol)

82. Lipid composition (lipid_rxn)
   0.005 Phosphatidylglycerophosphate ditetradecanoyl + 0.005 Phosphatidylglycerophosphate dihexadecanoyl + 0.005 Phosphatidylglycerol dioctadecanoyl + 0.005 Diglucosyl-1,2 dipalmitoylglycerol + 0.005 Diglucosyl-1,2 dimyristoylglycerol + 0.005 Monoglucosyl-1,2 dipalmitoylglycerol + 0.005 Monoglucosyl-1,2 dimyristoylglycerol => Lipid  (cytosol)

83. myristoyl-UDP-glucosyltransferase (diglucosyl) (rxn10272_c)
   UDP-glucose + Monoglucosyl-1,2 dimyristoylglycerol <=> UDP + Diglucosyl-1,2 dimyristoylglycerol  (cytosol)

84. Peptidoglycan synthesis (peptidoglycan_rxn)
   Undecaprenyl-diphospho-N-acetylmuramoyl-(N-acetylglucosamine)-L-alanyl-gamma-D-glutamyl-L-lysyl-D-alanyl-D-alanine + Undecaprenyl-diphospho-N-acetylmuramoyl--N-acetylglucosamine-L-ala-D-glu-meso-2-6-diaminopimeloyl-D-ala-D-ala + 4 ATP + H2O => generic peptidoglycan (mass) + Bactoprenyl diphosphate + 0.5 D-Alanine + 4 ADP + 4 Phosphate  (cytosol)

85. Gram positive cell wall biosynthesis (GmPos_cellwall)
   0.05 Teichoic acid + 1.5 generic peptidoglycan (mass) => Cell Wall polymer  (cytosol)

86. para-aminobenzoate synthetase component II (rxn11258_c)
   L-Glutamine + Chorismate => Pyruvate + L-Glutamate + H+ + ABEE  (cytosol)

87. Cofactor Pool (cofactor_rxn)
   0.005 Mn2+ + 0.005 Na+ + 0.005 K+ + 0.005 BIOT + 0.005 PAN + 0.005 Pyridoxol + 0.005 Folate + 0.005 Nicotinamide + 0.005 ABEE + 0.005 Riboflavin + 0.005 Thiamin + 0.005 Co2+ + 0.005 Mg + 0.005 Ca2+ + 0.005 Fe2+ + 0.005 Cl- + 0.005 Acetyl-CoA + 0.0005 CoA + 0.0005 FAD + 0.005 NAD + 0.005 NADH + 0.005 NADP + 0.005 NADPH + 0.005 ATP + 0.005 ADP + 0.5 Phosphate + 0.005 PPi + 0.005 GTP + 0.005 GDP => Cofactor Pool  (cytosol)

88. Lysophospholipase L1 (2-acylglycerophosphotidate, n-C16:0) (periplasm) (rxn08799_c), EC 3.1.1.5
   1-hexadecanoyl-sn-glycerol 3-phosphate + H2O <=> 2 H+ + Glycerol-3-phosphate + Palmitate  (cytosol)

89. Phosphatidylglycerol synthase (n-C16:0) (rxn09111_c), EC 2.7.8.5
   CDP-1,2-dihexadecanoylglycerol + Glycerol-3-phosphate <=> CMP + Phosphatidylglycerophosphate dihexadecanoyl  (cytosol)

90. Phosphatidylglycerol synthase (n-C14:0) (rxn09109_c), EC 2.7.8.5
   CDP-1,2-ditetradecanoylglycerol + Glycerol-3-phosphate <=> CMP + Phosphatidylglycerophosphate ditetradecanoyl  (cytosol)

91. glycerol-3-phosphate acyltransferase (C14:0) (rxn08547_c), EC 2.3.1.15
   Glycerol-3-phosphate + Myristoyl-ACP <=> ACP + 1-tetradecanoyl-sn-glycerol 3-phosphate  (cytosol)

92. 1-tetradecanoyl-sn-glycerol 3-phosphate O-acyltransferase (n-C14:0) (rxn08084_c), EC 2.3.1.51
   1-tetradecanoyl-sn-glycerol 3-phosphate + H+ + Myristoyl-ACP <=> 1,2-ditetradecanoyl-sn-glycerol 3-phosphate + ACP  (cytosol)

93. fatty-acyl-ACP synthase (n-C16:0ACP), mitochondrial (rxn09432_c)
   2 NADPH + H+ + Myristoyl-ACP + Malonyl-acyl-carrierprotein- <=> Palmitoyl-ACP + H2O + 2 NADP + CO2 + ACP  (cytosol)

94. 1-hexadecanoyl-sn-glycerol 3-phosphate O-acyltransferase (n-C16:0) (rxn08086_c), EC 2.3.1.51
   1-hexadecanoyl-sn-glycerol 3-phosphate + H+ + Palmitoyl-ACP <=> 1,2-dihexadecanoyl-sn-glycerol 3-phosphate + ACP  (cytosol)

95. diacylglycerol kinase (n-C16:0) (rxn34879_c), EC 2.7.1.107
   1,2-Diacyl-sn-glycerol dihexadecanoyl + ATP <=> 1,2-dihexadecanoyl-sn-glycerol 3-phosphate + ADP  (cytosol)

96. CDP-Diacylglycerol pyrophostatase (n-C16:0) (rxn08202_c), EC 3.6.1.26
   CDP-1,2-dihexadecanoylglycerol + H2O <=> CMP + H+ + 1,2-dihexadecanoyl-sn-glycerol 3-phosphate  (cytosol)

97. diacylglycerol kinase (n-C14:0) (rxn08295_c), EC 2.7.1.107
   ATP + 1,2-Diacyl-sn-glycerol ditetradecanoyl <=> 1,2-ditetradecanoyl-sn-glycerol 3-phosphate + ADP  (cytosol)

98. CDP-Diacylglycerol pyrophostatase (n-C14:0) (rxn08200_c), EC 3.6.1.26
   CDP-1,2-ditetradecanoylglycerol + H2O <=> CMP + H+ + 1,2-ditetradecanoyl-sn-glycerol 3-phosphate  (cytosol)

99. Lysophospholipase L1 (2-acylglycerophosphotidate, n-C18:0) (periplasm) (rxn08801_c), EC 3.1.1.5
   H2O + 1-octadecanoyl-sn-glycerol 3-phosphate <=> H+ + Glycerol-3-phosphate + ocdca  (cytosol)

100. Phospholipase A2 (phosphatidate, n-C18:0) (periplasm) (rxn09149_c), EC 3.1.1.4
   1,2-dioctadecanoyl-sn-glycerol 3-phosphate + H2O <=> 1-octadecanoyl-sn-glycerol 3-phosphate + 2 H+ + ocdca  (cytosol)

101. alcohol dehydrogenase [NAD(P)+] (rxn36077_c), EC 1.1.1.71
   Fenchyl alcohol + NAD + H+ <=> NADH + (S)-(-)-Citronellal  (cytosol)

102. Fatty acid oxidation (octadecanoate) (rxn10106_c)
   8 NADH + PPi + AMP + 9 Acetyl-CoA + 9 H+ + 8 FADH2 => ocdca + 8 H2O + ATP + 8 NAD + 9 CoA + 8 FAD  (cytosol)

103. DNA replication (dna_rxn)
   dATP + 0.5 dCTP + TTP + 0.5 dGTP + 4 ATP + H2O => DNA replication + 4 ADP + 4 Phosphate + PPi  (cytosol)

104. Teichoic acid biosynthesis (teichoicacid_rxn)
   N-Acetyl-beta-D-mannosaminyl-1,4-N-acetyl-D- glucosaminyldiphosphoundecaprenol + CDPglycerol => CMP + Teichoic acid  (cytosol)

105. mevalonate kinase (utp) (rxn09614_c)
   Mevalonic acid + UTP <=> UDP + H+ + 5-phosphomevalonate  (cytosol)

106. Sodium Pump (rxn18910_c), EC 3.6.3.9, 7.2.2.l
   H2O [extracellular] + ATP [cytosol] + 2 K+ [extracellular] + 3 Na+ [extracellular] <=> ADP [cytosol] + Phosphate [cytosol] + H+ [cytosol] + 2 K+ [cytosol] + 3 Na+ [cytosol]

107. RNA transcription (rna_rxn)
   0.5 CTP + 0.5 UTP + 2 ATP + 0.5 GTP + H2O => RNA transcription + 2 ADP + 2 Phosphate + PPi  (cytosol)

108. palmitoyl-UDP-glucosyltransferase (monoglucosyl) (rxn10280_c)
   UDP-glucose + 1,2-Diacyl-sn-glycerol dihexadecanoyl <=> UDP + Monoglucosyl-1,2 dipalmitoylglycerol  (cytosol)

109. palmitoyl-UDP-glucosyltransferase (diglucosyl) (rxn10271_c)
   UDP-glucose + Monoglucosyl-1,2 dipalmitoylglycerol <=> UDP + Diglucosyl-1,2 dipalmitoylglycerol  (cytosol)

110. biotin carboxylase (rxn34708_c), EC 6.3.4.14
   H2CO3 + Holo-[carboxylase] + ATP <=> ADP + Carboxybiotin-carboxyl-carrier protein + Phosphate + H+  (cytosol)
   Genes: jte:ASJ30_11460

111. Acetyl-Coa Carboxylase (Biotin-Dependent) (rxn34705_c), EC 6.4.1.2
   Acetyl-CoA + Carboxybiotin-carboxyl-carrier protein <=> Malonyl-CoA + Holo-[carboxylase]  (cytosol)
   Genes: lfr:LC40_0226 or jte:ASJ30_09335

112. Cytochrome C Oxidase (rxn33884_c), EC 1.7.2.1, 1.9.3.1
   4 Cytochrome c2+ + O2 + 4 H+ <=> 4 Cytochrome c3+ + 2 H2O  (cytosol)
   Genes: jte:ASJ30_06540 or jte:ASJ30_06585 or jli:EXU32_07995 or cqf:GBG65_17490

113. Nitrite:(acceptor) oxidoreductase (rxn14173_c), EC 1.7.99.4
   H2O + Nitrite + 2 Cytochrome c3+ <=> 3 H+ + 2 Cytochrome c2+ + Nitrate  (cytosol)
   Genes: jte:ASJ30_10745

114. cardiolipin synthase (periplasmic, n-C18:0) (rxn08231_c)
   2 Phosphatidylglycerol dioctadecanoyl <=> cardiolipin tetraoctadecanoyl + Glycerol  (cytosol)

115. cardiolipin hydrolase (periplasm, n-C18:0) (rxn08224_c)
   cardiolipin tetraoctadecanoyl + H2O <=> 1,2-dioctadecanoyl-sn-glycerol 3-phosphate + Phosphatidylglycerol dioctadecanoyl  (cytosol)

Genes: jte:ASJ30_11460, jte:ASJ30_08275, leif:HF024_07960, ach:Achl_4518, ank:AnaeK_3557, noh:G5V57_28515, fra:Francci3_2523, afw:Anae109_4141, pace:A6070_10080, psuu:Psuf_074940, sbx:CA265_01480, gba:J421_2715, ges:VT84_21090, mai:MICA_2186, red:roselon_00037, chel:AL346_19960, mmet:MCMEM_0128, tjr:TherJR_1765, din:Selin_2550, saci:Sinac_6650, bbt:BBta_6984, gak:X907_0578, rpe:RPE_1761, phw:G7075_11115, mgy:MGMSRv2__0471, cfus:CYFUS_006199, pmob:HG718_01310, jte:ASJ30_11275, ane:AN27039_3018, cpo:COPRO5265_0933, thg:TCELL_1277, barc:AOA65_1904, mfo:Metfor_0144, hala:Hrd1104_02775, micg:GJV80_21210, jli:EXU32_15745, jte:ASJ30_04620, jte:ASJ30_04625, jte:ASJ30_13390, noy:EXE57_15530, jte:ASJ30_00955, sna:Snas_1906, jte:ASJ30_09025, scya:EJ357_38980, jte:ASJ30_04670, rsa:RSal33209_0845, tpz:Tph_c18470, cth:Cthe_0605, bcb:BCB4264_A5357, bsu:BSU35620, bmyc:DJ92_2285, hli:HLI_21600, pei:H9L10_09515, dku:Desku_1088, meg:DKB62_00245, clt:CM240_0631, aun:AWM73_00700, lfr:LC40_0226, jte:ASJ30_09335, jte:ASJ30_13935, jte:ASJ30_10995, lagg:B0E33_10030, vei:Veis_0353, fbt:D770_25305, jte:ASJ30_13685, jte:ASJ30_00605, pact:CA264_10595, sbh:SBI_03094, barb:AOA66_0603, brx:BH708_11690, jte:ASJ30_06425, cthm:CFE_2278, jte:ASJ30_10210, bcad:DBX24_07740, hdf:AArcSl_0408, nsr:NS506_03143, tpe:Tpen_1824, mgro:FZ046_07420, nca:Noca_2688, jte:ASJ30_00290, stq:Spith_2022, jte:ASJ30_11480, lxy:O159_27230, lmoi:VV02_05725, stri:C7M71_026530, jte:ASJ30_04805, jte:ASJ30_12180, jte:ASJ30_05720, rru:Rru_A2075, pfla:Pflav_073950, jte:ASJ30_13870, jte:ASJ30_08170, jte:ASJ30_14040, jte:ASJ30_09290, jte:ASJ30_14045, jte:ASJ30_06540, jte:ASJ30_06585, jli:EXU32_07995, cqf:GBG65_17490, atx:GCD22_01359, cep:Cri9333_3393, mfj:MFLOJ_16850, mshg:MSG_03827, mmic:RN08_3240, goh:B932_3088, jte:ASJ30_12185, bic:LMTR13_09660, psuw:WQ53_08570, pacd:EGX94_02510, mro:MROS_1678, rmuc:FOB66_17165, aau:AAur_0318, jte:ASJ30_03065, jte:ASJ30_04505, htu:Htur_2338, jte:ASJ30_00095, sld:T261_0279, jte:ASJ30_02160, jme:EEW87_013075, jte:ASJ30_16040, jte:ASJ30_12480, kfl:Kfla_2495, jte:ASJ30_03910, jte:ASJ30_02405, jte:ASJ30_02410, jte:ASJ30_04880, noh:G5V57_16060, chu:CHU_2535, dax:FDQ92_04285, dal:Dalk_2742, kst:KSMBR1_2007, jte:ASJ30_14505, jte:ASJ30_03580, nsr:NS506_02730, jte:ASJ30_13105, ica:Intca_0899, tvo:TVG1348694, bxe:Bxe_B2518, btk:BT9727_0165, mka:MK1037, jte:ASJ30_06395, jte:ASJ30_09900, stl:stu0293, jte:ASJ30_11125, bbro:BAU06_12950, jte:ASJ30_12760, jte:ASJ30_10745, jte:ASJ30_08665, rhj:HZY79_12550, mlb:MLBr02563, pei:H9L10_15330, jte:ASJ30_06870, jte:ASJ30_09080, jte:ASJ30_02200, rpb:RPB_3990, aym:YM304_30210, ami:Amir_4851, jte:ASJ30_03530, aace:A0U92_11530